Pathway: Arginine and proline metabolism - Thermofilum adornatum 1910b
KEGG pathway thb00330
Organism: Thermofilum adornatum 1910b (Prokaryotes > Archaea > Thermoproteota > Thermofilum)
Genes are placed on KEGG's reference pathway by orthology. The organism may not use every step.
Class: Metabolism > Amino acid metabolism

## Polyamine biosynthesis, arginine => agmatine => putrescine => spermidine (module M00133, complete in this genome)
(1) L-Arginine => Agmatine. L-Arginine <=> Agmatine + CO2 (R00566, EC 4.1.1.19). Catalysed by arginine decarboxylase: N186_05880.
(2) Agmatine => Putrescine. Agmatine + H2O <=> Putrescine + Urea (R01157, EC 3.5.3.11). Catalysed by agmatinase: N186_03770.
(3) New starting compound: S-Adenosyl-L-methionine => S-Adenosylmethioninamine. S-Adenosyl-L-methionine + H+ <=> S-Adenosylmethioninamine + CO2 (R00178, EC 4.1.1.50). Catalysed by S-adenosylmethionine decarboxylase: N186_03500.
(4) S-Adenosylmethioninamine + Putrescine => Spermidine. S-Adenosylmethioninamine + Putrescine <=> 5'-Methylthioadenosine + Spermidine (R01920, EC 2.5.1.16). Catalysed by spermidine synthase: N186_00095, N186_01520.

## Further reactions
  (S)-1-Pyrroline-5-carboxylate <=> L-Proline. L-Proline + NADP+ <=> (S)-1-Pyrroline-5-carboxylate + NADPH + H+ (R01251, EC 1.5.1.2). Catalysed by pyrroline-5-carboxylate reductase: N186_00815.
  (S)-1-Pyrroline-5-carboxylate <=> L-Proline. L-Proline + NAD+ <=> (S)-1-Pyrroline-5-carboxylate + NADH + H+ (R01248, EC 1.5.1.2). Catalysed by pyrroline-5-carboxylate reductase: N186_00815.
  Creatinine <=> Creatine. Creatinine + H2O <=> Creatine (R01884, EC 3.5.2.10). Catalysed by creatinine amidohydrolase: N186_00600.
  L-1-Pyrroline-3-hydroxy-5-carboxylate => Hydroxyproline. Hydroxyproline + NAD+ <=> L-1-Pyrroline-3-hydroxy-5-carboxylate + NADH + H+ (R03291, EC 1.5.1.2). Catalysed by pyrroline-5-carboxylate reductase: N186_00815.
  L-1-Pyrroline-3-hydroxy-5-carboxylate => Hydroxyproline. Hydroxyproline + NADP+ <=> L-1-Pyrroline-3-hydroxy-5-carboxylate + NADPH + H+ (R03293, EC 1.5.1.2). Catalysed by pyrroline-5-carboxylate reductase: N186_00815.
  L-erythro-4-Hydroxyglutamate => (4R)-4-Hydroxy-2-oxoglutarate. L-erythro-4-Hydroxyglutamate + 2-Oxoglutarate <=> (4R)-4-Hydroxy-2-oxoglutarate + L-Glutamate (R05052, EC 2.6.1.1). Catalysed by aspartate aminotransferase: N186_09070, N186_01320, N186_02185.

## Modules complete in this genome
  Polyamine biosynthesis, arginine => agmatine => putrescine => spermidine (M00133)
